Gut microbiome atlas model msp_0681: Reactions with no subsystem (part 1 of 2)
Organism: Prevotella sp. CAG:617 (metagenomic species pangenome msp_0681)
440 reactions.

1. CoA:NAD+ oxidoreductase, EC 1.8.1.14
   NADH + H+ + CoA-disulfide => NAD + 2 CoA  (cytosol)

2. Triphosphate phosphohydrolase, EC 3.6.1.25, 3.6.1.1
   Phosphate + PPi => H2O + Triphosphate  (cytosol)

3. ATP:polyphosphate phosphotransferase, EC 2.7.4.1
   ADP + H+ + Triphosphate => ATP + PPi  (cytosol)

4. adenylate kinase (Inorganic triphosphate), EC 2.7.4.3
   AMP + H+ + Triphosphate <=> ADP + PPi  (cytosol)

5. Adenosine 3',5'-bisphosphate 3'(2')-phosphohydrolase, EC 3.1.3.7
   H2O + Adenosine 3-5-bisphosphate => Phosphate + AMP + H+  (cytosol)

6. S-Adenosyl-L-homocysteine aminohydrolase, EC 3.5.4.28
   NH3 + S-Inosyl-L-homocysteine => H2O + S-Adenosyl-homocysteine + H+  (cytosol)

7. S-Adenosyl-L-methionine:uroporphyrin-III C-methyltransferase, EC 2.1.1.107
   2 S-Adenosyl-L-methionine + 2 H+ + Uroporphyrin III <=> 2 S-Adenosyl-homocysteine + Sirohydrochlorin  (cytosol)

8. S-adenosyl-L-methionine:cobalt-factor-II C20-methyltransferase, EC 2.1.1.151
   S-Adenosyl-L-methionine + Cobalt-precorrin 2 <=> S-Adenosyl-homocysteine + H+ + Cobalt-precorrin 3  (cytosol)

9. uroporphyrinogen methyltransferase, EC 2.1.1.107
   2 S-Adenosyl-L-methionine + UroporphyrinogenIII <=> 2 S-Adenosyl-homocysteine + 4 H+ + Sirohydrochlorin  (cytosol)

10. sirohydrochlorin ferrochelatase
   Fe2+ + Sirohydrochlorin <=> 2 H+ + Siroheme  (cytosol)

11. Biomass_Bacteria
   54.613 H2O + 59.98 ATP + 0.001787 NAD + 4.5e-05 NADH + 0.000335 NADPH + 0.000112 NADP + 0.000168 CoA + 0.01128 NH3 + 0.000223 FAD + 0.000223 Pyridoxal phosphate + 0.000223 S-Adenosyl-L-methionine + 0.000279 Acetyl-CoA + 0.2557 L-Glutamate + 0.000223 Heme + 0.003008 Mn2+ + 0.5953 Glycine + 0.003008 Zn2+ + 0.4991 L-Alanine + 0.2091 GTP + 0.3334 L-Lysine + 0.2342 L-Aspartate + 0.000223 GSH + 0.00376 Sulfate + 0.2874 L-Arginine + 0.1298 CTP + 0.2557 L-Glutamine + 0.2097 L-Serine + 0.000223 TPP + 0.003008 Cu2+ + 0.1493 L-Methionine + 0.1401 UTP + 0.004512 Ca2+ + 0.05523 L-Tryptophan + 0.18 L-Phenylalanine + 0.134 L-Tyrosine + 3.1e-05 Malonyl-CoA + 9.8e-05 Succinyl-CoA + 0.08899 L-Cysteine + 0.000223 Tetrahydrofolate + 0.004512 Cl- + 0.4378 L-Leucine + 0.02481 dATP + 0.03327 Putrescine + 0.0921 L-Histidine + 0.000223 5-10-Methylenetetrahydrofolate + 0.2148 L-Proline + 0.2342 L-Asparagine + 0.003008 Co2+ + 0.4119 L-Valine + 0.2465 L-Threonine + 0.000223 10-Formyltetrahydrofolate + 0.000223 Chorismate + 0.000223 Riboflavin + 0.02561 dGTP + 0.007519 Mg + 0.006744 Spermidine + 0.2823 L-Isoleucine + 0.000223 5-Methyltetrahydrofolate + 0.02561 dCTP + 0.02481 TTP + 0.000223 Siroheme + 5.5e-05 Bactoprenyl diphosphate + 0.006767 Fe2+ + 0.006767 fe3 + 0.001345 two linked disacharide tripeptide murein units (uncrosslinked, middle of chain) + 0.000605 two disacharide linked murein units, tripeptide crosslinked tetrapeptide (A2pm->D-ala) (middle of chain) + 0.005381 two linked disacharide tetrapeptide murein units (uncrosslinked, middle of chain) + 0.005448 two disacharide linked murein units, tetrapeptide corsslinked tetrapeptide (A2pm->D-ala) (middle of chain) + 0.000673 three disacharide linked murein units (tetrapeptide crosslinked tetrapeptide (A2pm->D-ala) & tetrapeptide corsslinked tetrapeptide (A2pm->D-ala)) (middle of chain) => 59.81 ADP + 58.8062 Phosphate + 0.7498 PPi + 59.81 H+ + Biomass  (cytosol)

12. Acetamide amidohydrolase, EC 3.5.1.4
   H2O + Acetamide => NH3 + Acetate  (cytosol)

13. Acyl-CoA:acetate CoA-transferase, EC 2.8.3.8
   Acetate + Acyl-CoA <=> Acetyl-CoA + Alkanate  (cytosol)

14. Acetyl-CoA:maltose O-acetyltransferase, EC 2.3.1.79
   Acetyl-CoA + Maltose => CoA + Acetyl-maltose  (cytosol)

15. dTDP-4-acetamido-4,6-dideoxy-D-glucose:2-oxoglutarate, EC 2.6.1.33
   CoA + 2-Oxoglutarate + H+ + dTDP-4-acetamido-4,6-dideoxy-D-glucose <=> Acetyl-CoA + L-Glutamate + dTDP-4-oxo-6-deoxy-D-glucose  (cytosol)

16. Acetyl-CoA:chloramphenicol O3-acetyltransferase, EC 2.3.1.28
   Acetyl-CoA + Chloramphenicol => CoA + Chloramphenicol 3-acetate  (cytosol)

17. Acyl-CoA:beta-D-galactoside 6-acetyltransferase, EC 2.3.1.18
   Acetyl-CoA + beta-D-Galactoside => CoA + 6-Acetyl-beta-D-galactoside  (cytosol)

18. D-glucose O-acetyltransferase, EC 2.3.1.79
   Acetyl-CoA + D-Glucose => CoA + 6-Acetyl-D-glucose  (cytosol)

19. Acetyl-CoA:hexanoate-CoA transferase, EC 2.8.3.8
   Acetyl-CoA + Hexanoate <=> Acetate + Hexanoyl-CoA  (cytosol)

20. Acetate:citrate-(pro-3S)-lyase(thiol-form) ligase (AMP-forming), EC 6.2.1.22
   ATP + Acetate + H+ + Citrate (pro-3S)-lyase (thiol form) <=> PPi + AMP + Citrate (pro-3S)-lyase (acetyl form)  (cytosol)

21. Spermidine acetyltransferase (N8), EC 2.3.1.57
   Acetyl-CoA + Spermidine => CoA + H+ + N8-Acetylspermidine  (cytosol)

22. Spermidine acetyltransferase (spermine), EC 2.3.1.57
   2 Acetyl-CoA + Spermine => 2 CoA + 2 H+ + N1,N12-Diacetylspermine  (cytosol)

23. acetyl-CoA:phosphinothricin N-acetyltransferase, EC 2.3.1.183
   Acetyl-CoA + Phosphinothricin <=> CoA + N-Acetylphinothricin  (cytosol)

24. 10-Formyltetrahydrofolate:L-glutamate ligase (ADP-forming), EC 6.3.2.12, 6.3.2.17
   ATP + L-Glutamate + 10-Formyltetrahydrofolate => ADP + Phosphate + H+ + 10-Formyl-THF-L-glutamate  (cytosol)

25. 10-Formyltetrahydrofolyl L-glutamate:L-glutamate gamma-ligase, EC 6.3.2.17
   ATP + L-Glutamate + 10-Formyl-THF-L-glutamate => ADP + Phosphate + H+ + 10-Formyl-THF-polyglutamate  (cytosol)

26. 4-Hydroxy-L-glutamate:2-oxoglutarate aminotransferase, EC 2.6.1.23, 2.6.1.1
   2-Oxoglutarate + 4-Hydroxy-L-glutamate <=> L-Glutamate + 4-Hydroxy-2-oxoglutarate  (cytosol)

27. L-Glutamate:ferredoxin oxidoreductase (transaminating), EC 1.4.7.1
   2 L-Glutamate + Oxidizedferredoxin <=> 2-Oxoglutarate + L-Glutamine + 2 H+ + Reducedferredoxin  (cytosol)

28. Oxalosuccinate:NADP+ oxidoreductase (decarboxylating), EC 1.1.1.42
   NADPH + CO2 + 2-Oxoglutarate => NADP + 2 H+ + Oxalosuccinate  (cytosol)

29. 2-oxoglutarate synthase (rev), EC 1.2.7.3
   CO2 + H+ + Succinyl-CoA + Reducedferredoxin <=> CoA + 2-Oxoglutarate + Oxidizedferredoxin  (cytosol)

30. rxn11732, EC 1.1.1.95
   NADH + 2-Oxoglutarate + H+ => NAD + 2-Hydroxyglutarate  (cytosol)

31. rxn05938, EC 1.2.7.1
   CoA + Pyruvate + Oxidizedferredoxin => CO2 + Acetyl-CoA + H+ + Reducedferredoxin  (cytosol)

32. 2-oxobutanoate:ferredoxin 2-oxidoreductase (CoA-propionylating), EC 1.2.7.1, 1.2.7.2
   CoA + 2-Oxobutyrate + Oxidizedferredoxin <=> CO2 + H+ + Propionyl-CoA + Reducedferredoxin  (cytosol)

33. rxn04286
   dTDP-4-oxo-6-deoxy-D-glucose <=> dTDP-3-oxo-6-deoxy-D-glucose  (cytosol)

34. Acetyl-CoA:glycine C-acetyltransferase, EC 2.3.1.29
   CoA + 2-Amino-acetoacetate => Acetyl-CoA + Glycine  (cytosol)

35. Glycodeoxycholate amidohydrolase, EC 3.5.1.24
   H2O + Glycodeoxycholate <=> Glycine + Deoxycholate  (cytosol)

36. glycine-cleavage complex (lipoamide), mitochondrial, EC 1.4.4.2
   Glycine + H+ + Lipoamide <=> CO2 + S-aminomethyldihydrolipoamide  (cytosol)

37. glycine-cleavage system (lipoamide) irreversible, mitochondrial, EC 2.1.2.10
   Tetrahydrofolate + S-aminomethyldihydrolipoamide <=> NH3 + 5-10-Methylenetetrahydrofolate + Dihydrolipoamide  (cytosol)

38. 5-Methyltetrahyfrofolate:(acceptor) oxidoreductase, EC 1.5.1.20, 1.7.99.5
   5-10-Methylenetetrahydrofolate + FADH2 <=> FAD + 5-Methyltetrahydrofolate  (cytosol)

39. TMDSf, EC 2.1.1.45
   5-10-Methylenetetrahydrofolate + dUMP + FMNH2 <=> FMN + Tetrahydrofolate + dTMP  (cytosol)

40. PDH2, EC 1.2.7.1
   CoA + Pyruvate + FMN + H+ => CO2 + Acetyl-CoA + FMNH2  (cytosol)

41. 5,6,7,8-Tetrahydrofolate:NAD+ oxidoreductase, EC 1.5.1.3
   NAD + Tetrahydrofolate => NADH + 3 H+ + Folate  (cytosol)

42. 5,6,7,8-Tetrahydrofolate:NADP+ oxidoreductase, EC 1.5.1.3
   NADP + Tetrahydrofolate => NADPH + 3 H+ + Folate  (cytosol)

43. Dihydrolipoamide:NAD+ oxidoreductase, EC 1.8.1.4
   NAD + Dihydrolipoamide <=> NADH + H+ + Lipoamide  (cytosol)

44. thiazole phosphate synthesis (xylulose 5-phosphate), yeast-specific
   Glycine + H+ + L-Cysteine + D-Xylulose5-phosphate + O-Acetyl-L-homoserine => 3 H2O + CO2 + NH3 + Pyruvate + Acetate + GABA + 4-Methyl-5--2-phosphoethyl-thiazole  (cytosol)

45. Cystathionine L-homocysteine-lyase (deaminating), EC 4.4.1.8
   H2O + Cystathionine <=> NH3 + Pyruvate + Homocysteine  (cytosol)

46. 2-Acetolactate pyruvate-lyase (carboxylating), EC 2.2.1.6
   TPP + ALCTT <=> Pyruvate + 2-Hydroxyethyl-ThPP  (cytosol)

47. rxn90004, EC 2.7.1.40
   Pyruvate + dCTP <=> Phosphoenolpyruvate + dCDP  (cytosol)

48. CTP:pyruvate O2-phosphotransferase, EC 2.7.1.40
   Phosphoenolpyruvate + CDP => Pyruvate + CTP  (cytosol)

49. rxn90005, EC 2.7.1.40
   Pyruvate + TTP <=> Phosphoenolpyruvate + dTDP  (cytosol)

50. UTP:pyruvate O2-phosphotransferase, EC 2.7.1.40
   UDP + Phosphoenolpyruvate => Pyruvate + UTP  (cytosol)

51. UTP:D-fructose-6-phosphate 1-phosphotransferase, EC 2.7.1.11
   UTP + D-fructose-6-phosphate => UDP + D-fructose-1,6-bisphosphate  (cytosol)

52. UTP:Sedoheptulose 7-phosphate 1-phosphotransferase, EC 2.7.1.11
   UTP + Sedoheptulose7-phosphate => UDP + Sedoheptulose 1,7-bisphosphate  (cytosol)

53. UDP-N-acetylglucosamine diphosphorylase, EC 2.7.7.23
   UTP + N-Acetyl-D-glucosamine1-phosphate <=> PPi + UDP-N-acetyl-D-galactosamine  (cytosol)

54. ITP:pyruvate O2-phosphotransferase, EC 2.7.1.40
   Phosphoenolpyruvate + IDP => Pyruvate + ITP  (cytosol)

55. ITP:D-fructose-6-phosphate 1-phosphotransferase, EC 2.7.1.11
   ITP + D-fructose-6-phosphate => IDP + D-fructose-1,6-bisphosphate  (cytosol)

56. adentylate kinase (ITP), EC 2.7.4.3
   AMP + ITP <=> ADP + IDP  (cytosol)

57. ITP:Sedoheptulose 7-phosphate 1-phosphotransferase, EC 2.7.1.11
   ITP + Sedoheptulose7-phosphate => IDP + Sedoheptulose 1,7-bisphosphate  (cytosol)

58. N-Acylneuraminate 9-phosphate pyruvate-lyase, EC 2.5.1.57
   H2O + Phosphoenolpyruvate + N-Acyl-D-mannosamine 6-phosphate => Phosphate + H+ + N-Acylneuraminate 9-phosphate  (cytosol)

59. CTP:D-fructose-6-phosphate 1-phosphotransferase, EC 2.7.1.11
   CTP + D-fructose-6-phosphate => CDP + D-fructose-1,6-bisphosphate  (cytosol)

60. CTP:Sedoheptulose 7-phosphate 1-phosphotransferase, EC 2.7.1.11
   CTP + Sedoheptulose7-phosphate => CDP + Sedoheptulose 1,7-bisphosphate  (cytosol)

61. CTP:N-acylneuraminate cytidylyltransferase, EC 2.7.7.43
   CTP + N-Acylneuraminate => PPi + CMP-N-acylneuraminate  (cytosol)

62. CDP-diacylglycerol synthetase (n-C12:0), EC 2.7.7.41
   CTP + 1,2-didodecanoyl-sn-glycerol 3-phosphate <=> PPi + CDP-1,2-didodecanoylglycerol  (cytosol)

63. Phosphatidylglycerol synthase (n-C12:0), EC 2.7.8.5
   Glycerol-3-phosphate + CDP-1,2-didodecanoylglycerol <=> CMP + Phosphatidylglycerophosphate didodecanoyl  (cytosol)

64. phosphatidylglycerol phosphate phosphatase (n-C14:0), EC 3.1.3.27
   H2O + Phosphatidylglycerophosphate didodecanoyl => Phosphate + H+ + Phosphatidylglycerol didodecanoyl  (cytosol)

65. Phosphatidylserine syntase (n-C12:0), EC 2.7.8.8
   L-Serine + CDP-1,2-didodecanoylglycerol => CMP + H+ + phosphatidylserine didodecanoyl  (cytosol)

66. Phosphatidylserine decarboxylase (n-C12:0), EC 4.1.1.65
   2 H+ + phosphatidylserine didodecanoyl <=> CO2 + phosphatidylethanolamine didodecanoyl  (cytosol)

67. CDP-diacylglycerol synthetase (n-C14:0), EC 2.7.7.41
   CTP + 1,2-ditetradecanoyl-sn-glycerol 3-phosphate <=> PPi + CDP-1,2-ditetradecanoylglycerol  (cytosol)

68. Phosphatidylglycerol synthase (n-C14:0), EC 2.7.8.5
   Glycerol-3-phosphate + CDP-1,2-ditetradecanoylglycerol <=> CMP + Phosphatidylglycerophosphate ditetradecanoyl  (cytosol)

69. phosphatidylglycerol phosphate phosphatase (n-C14:0), EC 3.1.3.27
   H2O + Phosphatidylglycerophosphate ditetradecanoyl => Phosphate + H+ + Phosphatidylglycerol ditetradecanoyl  (cytosol)

70. Phosphatidylserine syntase (n-C14:0), EC 2.7.8.8
   L-Serine + CDP-1,2-ditetradecanoylglycerol => CMP + H+ + phosphatidylserine ditetradecanoyl  (cytosol)

71. Phosphatidylserine decarboxylase (n-C14:0), EC 4.1.1.65
   2 H+ + phosphatidylserine ditetradecanoyl <=> CO2 + phosphatidylethanolamine ditetradecanoyl  (cytosol)

72. CDP-diacylglycerol synthetase (n-C14:1), EC 2.7.7.41
   CTP + 1,2-ditetradec-7-enoyl-sn-glycerol 3-phosphate <=> PPi + CDP-1,2-ditetradec-7-enoylglycerol  (cytosol)

73. Phosphatidylglycerol synthase (n-C14:1), EC 2.7.8.5
   Glycerol-3-phosphate + CDP-1,2-ditetradec-7-enoylglycerol <=> CMP + Phosphatidylglycerophosphate ditetradec-7-enoyl  (cytosol)

74. phosphatidylglycerol phosphate phosphatase (n-C14:1), EC 3.1.3.27
   H2O + Phosphatidylglycerophosphate ditetradec-7-enoyl => Phosphate + H+ + Phosphatidylglycerol ditetradec-7-enoyl  (cytosol)

75. Phosphatidylserine syntase (n-C14:1), EC 2.7.8.8
   L-Serine + CDP-1,2-ditetradec-7-enoylglycerol => CMP + H+ + phosphatidylserine ditetradec-7-enoyl  (cytosol)

76. Phosphatidylserine decarboxylase (n-C14:1), EC 4.1.1.65
   2 H+ + phosphatidylserine ditetradec-7-enoyl <=> CO2 + phosphatidylethanolamine ditetradec-7-enoyl  (cytosol)

77. CDP-diacylglycerol synthetase (n-C16:0), EC 2.7.7.41
   CTP + 1,2-dihexadecanoyl-sn-glycerol 3-phosphate <=> PPi + CDP-1,2-dihexadecanoylglycerol  (cytosol)

78. Phosphatidylglycerol synthase (n-C16:0), EC 2.7.8.5
   Glycerol-3-phosphate + CDP-1,2-dihexadecanoylglycerol => CMP + Phosphatidylglycerophosphate dihexadecanoyl  (cytosol)

79. phosphatidylglycerol phosphate phosphatase (n-C16:0), EC 3.1.3.27
   H2O + Phosphatidylglycerophosphate dihexadecanoyl => Phosphate + H+ + Phosphatidylglycerol dihexadecanoyl  (cytosol)

80. Phosphatidylserine syntase (n-C16:0), EC 2.7.8.8
   L-Serine + CDP-1,2-dihexadecanoylglycerol => CMP + H+ + phosphatidylserine dihexadecanoyl  (cytosol)

81. Phosphatidylserine decarboxylase (n-C16:0), EC 4.1.1.65
   2 H+ + phosphatidylserine dihexadecanoyl <=> CO2 + phosphatidylethanolamine dihexadecanoyl  (cytosol)

82. CDP-diacylglycerol synthetase (n-C16:1), EC 2.7.7.41
   CTP + 1,2-dihexadec-9-enoyl-sn-glycerol 3-phosphate <=> PPi + CDP-1,2-dihexadec-9-enoylglycerol  (cytosol)

83. Phosphatidylglycerol synthase (n-C16:1), EC 2.7.8.5
   Glycerol-3-phosphate + CDP-1,2-dihexadec-9-enoylglycerol <=> CMP + Phosphatidylglycerophosphate dihexadec-9-enoyl  (cytosol)

84. phosphatidylglycerol phosphate phosphatase (n-C16:1), EC 3.1.3.27
   H2O + Phosphatidylglycerophosphate dihexadec-9-enoyl => Phosphate + H+ + Phosphatidylglycerol dihexadec-9-enoyl  (cytosol)

85. Phosphatidylserine syntase (n-C16:1), EC 2.7.8.8
   L-Serine + CDP-1,2-dihexadec-9-enoylglycerol => CMP + H+ + phosphatidylserine dihexadec-9-enoyl  (cytosol)

86. Phosphatidylserine decarboxylase (n-C16:1), EC 4.1.1.65
   2 H+ + phosphatidylserine dihexadec-9-enoyl <=> CO2 + phosphatidylethanolamine dihexadec-9enoyl  (cytosol)

87. CDP-diacylglycerol synthetase (n-C18:0), EC 2.7.7.41
   CTP + 1,2-dioctadecanoyl-sn-glycerol 3-phosphate <=> PPi + CDP-1,2-dioctadecanoylglycerol  (cytosol)

88. Phosphatidylglycerol synthase (n-C18:0), EC 2.7.8.5
   Glycerol-3-phosphate + CDP-1,2-dioctadecanoylglycerol <=> CMP + Phosphatidylglycerophosphate dioctadecanoyl  (cytosol)

89. phosphatidylglycerol phosphate phosphatase (n-C18:0), EC 3.1.3.27
   H2O + Phosphatidylglycerophosphate dioctadecanoyl => Phosphate + H+ + Phosphatidylglycerol dioctadecanoyl  (cytosol)

90. Phosphatidylserine syntase (n-C18:0), EC 2.7.8.8
   L-Serine + CDP-1,2-dioctadecanoylglycerol => CMP + H+ + phosphatidylserine dioctadecanoyl  (cytosol)

91. Phosphatidylserine decarboxylase (n-C18:0), EC 4.1.1.65
   2 H+ + phosphatidylserine dioctadecanoyl <=> CO2 + phosphatidylethanolamine dioctadecanoyl  (cytosol)

92. CDP-diacylglycerol synthetase (n-C18:1), EC 2.7.7.41
   CTP + 1,2-dioctadec-11-enoyl-sn-glycerol 3-phosphate <=> PPi + CDP-1,2-dioctadec-11-enoylglycerol  (cytosol)

93. Phosphatidylglycerol synthase (n-C18:1), EC 2.7.8.5
   Glycerol-3-phosphate + CDP-1,2-dioctadec-11-enoylglycerol <=> CMP + Phosphatidylglycerophosphate dioctadec-11-enoyl  (cytosol)

94. phosphatidylglycerol phosphate phosphatase (n-C18:1), EC 3.1.3.27
   H2O + Phosphatidylglycerophosphate dioctadec-11-enoyl => Phosphate + H+ + Phosphatidylglycerol dioctadec-11-enoyl  (cytosol)

95. Phosphatidylserine syntase (n-C18:1), EC 2.7.8.8
   L-Serine + CDP-1,2-dioctadec-11-enoylglycerol => CMP + H+ + phosphatidylserine dioctadec-11-enoyl  (cytosol)

96. Phosphatidylserine decarboxylase (n-C18:1), EC 4.1.1.65
   2 H+ + phosphatidylserine dioctadec-11-enoyl <=> CO2 + phosphatidylethanolamine dioctadec-11-enoyl  (cytosol)

97. ribonucleoside-triphosphate reductase (CTP) (flavodoxin)
   CTP + flavodoxin (reduced) <=> H2O + dCTP + flavodoxin (oxidized)  (cytosol)

98. flavodoxin reductase (NADPH), EC 1.18.1.2
   NADPH + H+ + flavodoxin (oxidized) <=> NADP + flavodoxin (reduced)  (cytosol)

99. ribonucleoside-triphosphate reductase (ATP) (flavodoxin)
   ATP + flavodoxin (reduced) <=> H2O + dATP + flavodoxin (oxidized)  (cytosol)

100. rxn90003, EC 2.7.2.3
   H+ + dATP + 3-Phosphoglycerate <=> dADP + 1,3-Bisphospho-D-glycerate  (cytosol)

101. rxn90002, EC 2.7.2.3
   H+ + 3-Phosphoglycerate + dGTP <=> 1,3-Bisphospho-D-glycerate + dGDP  (cytosol)

102. mevalonate kinase (ctp), EC 2.7.1.36
   CTP + Mevalonic acid => CDP + 5-phosphomevalonate  (cytosol)

103. phosphopantothenate-cysteine ligase, EC 6.3.2.5
   CTP + L-Cysteine + 4-phosphopantothenate => Phosphate + H+ + CDP + (R)-4'-Phosphopantothenoyl-L-cysteine  (cytosol)

104. isoheptadecanoyl-phosphatidate cytidylyltransferase, EC 2.7.7.41
   CTP + 1,2-diisoheptadecanoyl-sn-glycerol 3-phosphate <=> PPi + CDP-1,2-diisoheptadecanoylglycerol  (cytosol)

105. isoheptadecanoyl-CDPdiacylglycerol-serine O-phosphatidyltransferase, EC 2.7.8.8
   L-Serine + CDP-1,2-diisoheptadecanoylglycerol => CMP + H+ + Diisoheptadecanoylphosphatidylserine  (cytosol)

106. isoheptadecanoyl-CDPdiacylglycerol:sn-glycerol-3-phosphate 3-phosphatidyltransferase, EC 2.7.8.5
   Glycerol-3-phosphate + CDP-1,2-diisoheptadecanoylglycerol => CMP + Diisoheptadecanoylphosphatidylglycerophosphate  (cytosol)

107. isoheptadecanoyl-Phosphatidylglycerophosphate phosphohydrolase, EC 3.1.3.27
   H2O + Diisoheptadecanoylphosphatidylglycerophosphate => Phosphate + H+ + Diisoheptadecanoylphosphatidylglycerol  (cytosol)

108. anteisoheptadecanoyl-phosphatidate cytidylyltransferase, EC 2.7.7.41
   CTP + 1,2-dianteisoheptadecanoyl-sn-glycerol 3-phosphate <=> PPi + CDP-1,2-dianteisoheptadecanoylglycerol  (cytosol)

109. anteisoheptadecanoyl-CDPdiacylglycerol-serine O-phosphatidyltransferase, EC 2.7.8.8
   L-Serine + CDP-1,2-dianteisoheptadecanoylglycerol => CMP + H+ + Dianteisoheptadecanoylphosphatidylserine  (cytosol)

110. anteisoheptadecanoyl-CDPdiacylglycerol:sn-glycerol-3-phosphate 3-phosphatidyltransferase, EC 2.7.8.5
   Glycerol-3-phosphate + CDP-1,2-dianteisoheptadecanoylglycerol => CMP + Dianteisoheptadecanoylphosphatidylglycerophosphate  (cytosol)

111. anteisoheptadecanoyl-Phosphatidylglycerophosphate phosphohydrolase, EC 3.1.3.27
   H2O + Dianteisoheptadecanoylphosphatidylglycerophosphate => Phosphate + H+ + Dianteisoheptadecanoylphosphatidylglycerol  (cytosol)

112. isotetradecanoyl-phosphatidate cytidylyltransferase, EC 2.7.7.41
   CTP + 1,2-diisotetradecanoyl-sn-glycerol 3-phosphate <=> PPi + CDP-1,2-diisotetradecanoylglycerol  (cytosol)

113. isotetradecanoyl-CDPdiacylglycerol-serine O-phosphatidyltransferase, EC 2.7.8.8
   L-Serine + CDP-1,2-diisotetradecanoylglycerol => CMP + H+ + Diisotetradecanoylphosphatidylserine  (cytosol)

114. isotetradecanoyl-CDPdiacylglycerol:sn-glycerol-3-phosphate 3-phosphatidyltransferase, EC 2.7.8.5
   Glycerol-3-phosphate + CDP-1,2-diisotetradecanoylglycerol => CMP + Diisotetradecanoylphosphatidylglycerophosphate  (cytosol)

115. isotetradecanoyl-Phosphatidylglycerophosphate phosphohydrolase, EC 3.1.3.27
   H2O + Diisotetradecanoylphosphatidylglycerophosphate => Phosphate + H+ + Diisotetradecanoylphosphatidylglycerol  (cytosol)

116. isopentadecanoyl-phosphatidate cytidylyltransferase, EC 2.7.7.41
   CTP + 1,2-diisopentadecanoyl-sn-glycerol 3-phosphate <=> PPi + CDP-1,2-diisopentadecanoylglycerol  (cytosol)

117. isopentadecanoyl-CDPdiacylglycerol-serine O-phosphatidyltransferase, EC 2.7.8.8
   L-Serine + CDP-1,2-diisopentadecanoylglycerol => CMP + H+ + Diisopentadecanoylphosphatidylserine  (cytosol)

118. isopentadecanoyl-CDPdiacylglycerol:sn-glycerol-3-phosphate 3-phosphatidyltransferase, EC 2.7.8.5
   Glycerol-3-phosphate + CDP-1,2-diisopentadecanoylglycerol => CMP + Diisopentadecanoylphosphatidylglycerophosphate  (cytosol)

119. isopentadecanoyl-Phosphatidylglycerophosphate phosphohydrolase, EC 3.1.3.27
   H2O + Diisopentadecanoylphosphatidylglycerophosphate => Phosphate + H+ + Diisopentadecanoylphosphatidylglycerol  (cytosol)

120. anteisopentadecanoyl-phosphatidate cytidylyltransferase, EC 2.7.7.41
   CTP + 1,2-dianteisopentadecanoyl-sn-glycerol 3-phosphate <=> PPi + CDP-1,2-dianteisopentadecanoylglycerol  (cytosol)

121. anteisopentadecanoyl-CDPdiacylglycerol-serine O-phosphatidyltransferase, EC 2.7.8.8
   L-Serine + CDP-1,2-dianteisopentadecanoylglycerol => CMP + H+ + Dianteisopentadecanoylphosphatidylserine  (cytosol)

122. anteisopentadecanoyl-CDPdiacylglycerol:sn-glycerol-3-phosphate 3-phosphatidyltransferase, EC 2.7.8.5
   Glycerol-3-phosphate + CDP-1,2-dianteisopentadecanoylglycerol => CMP + Dianteisopentadecanoylphosphatidylglycerophosphate  (cytosol)

123. anteisopentadecanoyl-Phosphatidylglycerophosphate phosphohydrolase, EC 3.1.3.27
   H2O + Dianteisopentadecanoylphosphatidylglycerophosphate => Phosphate + H+ + Dianteisopentadecanoylphosphatidylglycerol  (cytosol)

124. isohexadecanoyl-phosphatidate cytidylyltransferase, EC 2.7.7.41
   CTP + 1,2-diisohexadecanoyl-sn-glycerol 3-phosphate <=> PPi + CDP-1,2-diisohexadecanoylglycerol  (cytosol)

125. isohexadecanoyl-CDPdiacylglycerol-serine O-phosphatidyltransferase, EC 2.7.8.8
   L-Serine + CDP-1,2-diisohexadecanoylglycerol => CMP + H+ + Diisohexadecanoylphosphatidylserine  (cytosol)

126. isohexadecanoyl-CDPdiacylglycerol:sn-glycerol-3-phosphate 3-phosphatidyltransferase, EC 2.7.8.5
   Glycerol-3-phosphate + CDP-1,2-diisohexadecanoylglycerol => CMP + Diisohexadecanoylphosphatidylglycerophosphate  (cytosol)

127. isohexadecanoyl-Phosphatidylglycerophosphate phosphohydrolase, EC 3.1.3.27
   H2O + Diisohexadecanoylphosphatidylglycerophosphate => Phosphate + H+ + Diisohexadecanoylphosphatidylglycerol  (cytosol)

128. (S)-2-Aceto-2-hydroxybutanoate pyruvate-lyase (carboxylating), EC 2.2.1.6
   2-Oxobutyrate + 2-Hydroxyethyl-ThPP => TPP + 2-Aceto-2-hydroxybutanoate  (cytosol)

129. D-xylulose-5-phosphate:thiamin diphosphate, EC 2.2.1.1, 2.2.1.3
   TPP + D-Xylulose5-phosphate <=> Glyceraldehyde3-phosphate + 2-(1,2-Dihydroxyethyl)-TPP  (cytosol)

130. D-Sedoheptulose-7-phosphate:thiamin diphosphate, EC 2.2.1.1
   TPP + Sedoheptulose7-phosphate <=> ribose-5-phosphate + 2-(1,2-Dihydroxyethyl)-TPP  (cytosol)

131. thiamin diphosphatase, extracellular, EC 3.1.3.2
   2 H2O + TPP => 2 Phosphate + 2 H+ + Thiamin  (cytosol)

132. acetyl-phosphate ammonia:thioredoxin disulfide, EC 1.21.4.2
   Phosphate + Glycine + 2 H+ + trdrd => H2O + NH3 + Acetylphosphate + trdox  (cytosol)

133. Taurodeoxycholate amidohydrolase, EC 3.5.1.24
   H2O + Taurodeoxycholate <=> Taurine + Deoxycholate  (cytosol)

134. ATP:D-fructose 6-phosphotransferase, EC 2.7.1.1, 2.7.1.4
   ATP + D-Fructose => ADP + D-fructose-6-phosphate  (cytosol)

135. Pyrophosphate:D-fructose-6-phosphate 1-phosphotransferase, EC 2.7.1.90
   PPi + D-fructose-6-phosphate => Phosphate + H+ + D-fructose-1,6-bisphosphate  (cytosol)

136. D-Glucose-6-phosphate ketol-isomerase, EC 5.3.1.9
   D-glucose-6-phosphate <=> D-fructose-6-phosphate  (cytosol)

137. trans-1,2-dihydrobenzene-1,2-diol:NADP+ oxidoreductase, EC 1.3.1.20
   NADP + trans-1,2-Dihydrobenzene-1,2-diol => NADPH + H+ + Catechol  (cytosol)

138. 1L-myo-Inositol-1-phosphate lyase (isomerizing), EC 5.5.1.4
   Inositol 1-phosphate <=> D-glucose-6-phosphate  (cytosol)

139. rxn11511, EC 3.5.-.-
   H2O + Fructoselysine 6-phosphate <=> L-Lysine + D-glucose-6-phosphate  (cytosol)

140. Lysyl-tRNA synthetase, EC 6.1.1.6
   ATP + L-Lysine + H+ + tRNA(Lys) => PPi + AMP + L-Lysine-tRNA (Lys)  (cytosol)

141. Glycerophosphodiester glycerophosphohydrolase, EC 3.1.4.46
   H2O + Glycerophosphodiester => Alcohol + Glycerol-3-phosphate  (cytosol)

142. thiol-containing-reductant:hydroperoxide oxidoreductase, EC 1.11.1.15
   H2O + Alcohol + R-S-S-R => 2 RSH + ROOH  (cytosol)

143. thiol-containing-reductant:hydroperoxide oxidoreductase, EC 1.11.1.15
   2 RSH + ROOH <=> H2O + ROH + R-S-S-R  (cytosol)

144. G3POA_BS, EC 2.3.1.15
   Glycerol-3-phosphate + 0.1 Palmitoyl-CoA + 0.03 strcoa + 0.03 Myristoyl-CoA + 0.07 fa11coa + 0.17 fa12coa + 0.01 fa1coa + 0.2 fa3coa + 0.34 fa4coa + 0.05 fa6coa <=> CoA + 0.01 1ag3p_BS  (cytosol)

145. glycerol-3-phosphate O-acyltransferase, EC 2.3.1.15
   Glycerol-3-phosphate + 0.1 Palmitoyl-CoA + 0.03 strcoa + 0.03 Myristoyl-CoA + 0.07 Iso-C17:0 CoA + 0.17 Anteiso-C17:0 CoA + 0.01 Iso-C14:0 CoA + 0.2 Iso-C15:0 CoA + 0.34 Anteiso-C15:0 CoA + 0.05 Iso-C16:0 CoA <=> CoA + 0.01 1ag3p_BS  (cytosol)

146. glycerol-3-phosphate acyltransferase (C12:0), EC 2.3.1.15
   Glycerol-3-phosphate + Dodecanoyl-ACP => ACP + 1-dodecanoyl-sn-glycerol 3-phosphate  (cytosol)

147. 1-tetradec-7-enoyl-sn-glycerol 3-phosphate O-acyltransferase (n-C14:1), EC 2.3.1.51
   Tetradecenoyl-ACP + 1-tetradec-7-enoyl-sn-glycerol 3-phosphate <=> ACP + 1,2-ditetradec-7-enoyl-sn-glycerol 3-phosphate  (cytosol)

148. 1-octadec-7-enoyl-sn-glycerol 3-phosphate O-acyltransferase (n-C18:1), EC 2.3.1.51
   Octadecenoyl-ACP + 1-octadec-11-enoyl-sn-glycerol 3-phosphate <=> ACP + 1,2-dioctadec-11-enoyl-sn-glycerol 3-phosphate  (cytosol)

149. glycerol-3-phosphate acyltransferase (C14:1), EC 2.3.1.15
   Glycerol-3-phosphate + Tetradecenoyl-ACP <=> ACP + 1-tetradec-7-enoyl-sn-glycerol 3-phosphate  (cytosol)

150. glycerol-3-phosphate acyltransferase (C18:1), EC 2.3.1.15
   Glycerol-3-phosphate + Octadecenoyl-ACP <=> ACP + 1-octadec-11-enoyl-sn-glycerol 3-phosphate  (cytosol)

151. 1-tetradecanoyl-sn-glycerol 3-phosphate O-acyltransferase (n-C12:0), EC 2.3.1.51
   Dodecanoyl-ACP + 1-dodecanoyl-sn-glycerol 3-phosphate => ACP + 1,2-didodecanoyl-sn-glycerol 3-phosphate  (cytosol)

152. glycerol-3-phosphate acyltransferase (C14:0), EC 2.3.1.15
   Glycerol-3-phosphate + Myristoyl-ACP => ACP + 1-tetradecanoyl-sn-glycerol 3-phosphate  (cytosol)

153. 1-tetradecanoyl-sn-glycerol 3-phosphate O-acyltransferase (n-C14:0), EC 2.3.1.51
   Myristoyl-ACP + 1-tetradecanoyl-sn-glycerol 3-phosphate => ACP + 1,2-ditetradecanoyl-sn-glycerol 3-phosphate  (cytosol)

154. myristoyl-1-acylglycerol-3-phosphate O-acyltransferase, EC 2.3.1.51
   Myristoyl-CoA + 1-tetradecanoyl-sn-glycerol 3-phosphate => CoA + 1,2-ditetradecanoyl-sn-glycerol 3-phosphate  (cytosol)

155. glycerol-3-phosphate acyltransferase (C16:0), EC 2.3.1.15
   Glycerol-3-phosphate + Palmitoyl-ACP => ACP + 1-hexadecanoyl-sn-glycerol 3-phosphate  (cytosol)

156. 1-hexadecanoyl-sn-glycerol 3-phosphate O-acyltransferase (n-C16:0), EC 2.3.1.51
   Palmitoyl-ACP + 1-hexadecanoyl-sn-glycerol 3-phosphate => ACP + 1,2-dihexadecanoyl-sn-glycerol 3-phosphate  (cytosol)

157. palmitoyl-1-acylglycerol-3-phosphate O-acyltransferase, EC 2.3.1.51
   Palmitoyl-CoA + 1-hexadecanoyl-sn-glycerol 3-phosphate => CoA + 1,2-dihexadecanoyl-sn-glycerol 3-phosphate  (cytosol)

158. glycerol-3-phosphate acyltransferase (C16:1), EC 2.3.1.15
   Glycerol-3-phosphate + Hexadecenoyl-ACP => ACP + 1-hexadec-9-enoyl-sn-glycerol 3-phosphate  (cytosol)

159. 1-hexadec-7-enoyl-sn-glycerol 3-phosphate O-acyltransferase (n-C16:1), EC 2.3.1.51
   Hexadecenoyl-ACP + 1-hexadec-9-enoyl-sn-glycerol 3-phosphate => ACP + 1,2-dihexadec-9-enoyl-sn-glycerol 3-phosphate  (cytosol)

160. glycerol-3-phosphate acyltransferase (C18:0), EC 2.3.1.15
   Glycerol-3-phosphate + Octadecanoyl-ACP => ACP + 1-octadecanoyl-sn-glycerol 3-phosphate  (cytosol)

161. 1-octadecanoyl-sn-glycerol 3-phosphate O-acyltransferase (n-C18:0), EC 2.3.1.51
   Octadecanoyl-ACP + 1-octadecanoyl-sn-glycerol 3-phosphate => ACP + 1,2-dioctadecanoyl-sn-glycerol 3-phosphate  (cytosol)

162. stearoyl-1-acylglycerol-3-phosphate O-acyltransferase, EC 2.3.1.51
   strcoa + 1-octadecanoyl-sn-glycerol 3-phosphate => CoA + 1,2-dioctadecanoyl-sn-glycerol 3-phosphate  (cytosol)

163. palmitoyl-glycerol-3-phosphate O-acyltransferase, EC 2.3.1.15
   Glycerol-3-phosphate + Palmitoyl-CoA => CoA + 1-hexadecanoyl-sn-glycerol 3-phosphate  (cytosol)

164. myristoyl-glycerol-3-phosphate O-acyltransferase, EC 2.3.1.15
   Glycerol-3-phosphate + Myristoyl-CoA => CoA + 1-tetradecanoyl-sn-glycerol 3-phosphate  (cytosol)

165. isoheptadecanoyl-glycerol-3-phosphate O-acyltransferase, EC 2.3.1.15
   Glycerol-3-phosphate + fa11coa => CoA + 1-isoheptadecanoyl-sn-glycerol 3-phosphate  (cytosol)

166. isoheptadecanoyl-1-acylglycerol-3-phosphate O-acyltransferase, EC 2.3.1.51
   fa11coa + 1-isoheptadecanoyl-sn-glycerol 3-phosphate => CoA + 1,2-diisoheptadecanoyl-sn-glycerol 3-phosphate  (cytosol)

167. anteisoheptadecanoyl-glycerol-3-phosphate O-acyltransferase, EC 2.3.1.15
   Glycerol-3-phosphate + fa12coa => CoA + 1-anteisoheptadecanoyl-sn-glycerol 3-phosphate  (cytosol)

168. anteisoheptadecanoyl-1-acylglycerol-3-phosphate O-acyltransferase, EC 2.3.1.51
   fa12coa + 1-anteisoheptadecanoyl-sn-glycerol 3-phosphate => CoA + 1,2-dianteisoheptadecanoyl-sn-glycerol 3-phosphate  (cytosol)

169. isotetradecanoyl-glycerol-3-phosphate O-acyltransferase, EC 2.3.1.15
   Glycerol-3-phosphate + fa1coa => CoA + 1-isotetradecanoyl-sn-glycerol 3-phosphate  (cytosol)

170. isotetradecanoyl-1-acylglycerol-3-phosphate O-acyltransferase, EC 2.3.1.51
   fa1coa + 1-isotetradecanoyl-sn-glycerol 3-phosphate => CoA + 1,2-diisotetradecanoyl-sn-glycerol 3-phosphate  (cytosol)

171. isopentadecanoyl-glycerol-3-phosphate O-acyltransferase, EC 2.3.1.15
   Glycerol-3-phosphate + fa3coa => CoA + 1-isopentadecanoyl-sn-glycerol 3-phosphate  (cytosol)

172. isopentadecanoyl-1-acylglycerol-3-phosphate O-acyltransferase, EC 2.3.1.51
   fa3coa + 1-isopentadecanoyl-sn-glycerol 3-phosphate => CoA + 1,2-diisopentadecanoyl-sn-glycerol 3-phosphate  (cytosol)

173. anteisopentadecanoyl-glycerol-3-phosphate O-acyltransferase, EC 2.3.1.15
   Glycerol-3-phosphate + fa4coa => CoA + 1-anteisopentadecanoyl-sn-glycerol 3-phosphate  (cytosol)

174. anteisopentadecanoyl-1-acylglycerol-3-phosphate O-acyltransferase, EC 2.3.1.51
   fa4coa + 1-anteisopentadecanoyl-sn-glycerol 3-phosphate => CoA + 1,2-dianteisopentadecanoyl-sn-glycerol 3-phosphate  (cytosol)

175. isohexadecanoyl-glycerol-3-phosphate O-acyltransferase, EC 2.3.1.15
   Glycerol-3-phosphate + fa6coa => CoA + 1-isohexadecanoyl-sn-glycerol 3-phosphate  (cytosol)

176. isohexadecanoyl-1-acylglycerol-3-phosphate O-acyltransferase, EC 2.3.1.51
   fa6coa + 1-isohexadecanoyl-sn-glycerol 3-phosphate => CoA + 1,2-diisohexadecanoyl-sn-glycerol 3-phosphate  (cytosol)

177. Glycerone phosphate phosphohydrolase (alkaline optimum), EC 3.1.3.1
   H2O + Glycerone-phosphate => Phosphate + H+ + Glycerone  (cytosol)

178. Dethiobiotin:sulfur sulfurtransferase, EC 2.8.1.6
   2 S + Dethiobiotin => BIOT + H2S  (cytosol)

179. Biotin:apo-[acetyl-CoA:carbondioxide ligase (ADP-forming)] ligase, EC 6.3.4.15
   ATP + H+ + BIOT + Apo-[acetyl-CoA carboxylase] => PPi + AMP + Holo-[acetyl-CoA carboxylase]  (cytosol)

180. protein N6-(octanoyl)lysine:sulfur sulfurtransferase, EC 2.8.1.8
   2 S-Adenosyl-L-methionine + 2 H2S + Protein N6-(octanoyl)lysine => 2 L-Methionine + 2 5'-Deoxyadenosine + Protein N6-(lipoyl)lysine  (cytosol)

181. Formate acetyltransferase-glycine, EC 1.97.1.4
   S-Adenosyl-L-methionine + Dihydroflavodoxin + [Formate C-acetyltransferase]-glycine <=> L-Methionine + 5'-Deoxyadenosine + Flavodoxin semiquinone + [Formate C-acetyltransferase]-glycin-2-yl radical  (cytosol)

182. sn-Glycero-3-phospho-1-inositol glycerophosphohydrolase, EC 3.1.4.44, 3.1.4.46
   H2O + sn-glycero-3-Phospho-1-inositol => Glycerol-3-phosphate + L-Inositol  (cytosol)

183. Phenol sulfate sulfohydrolase, EC 3.1.6.1
   H2O + Arylsulfate => Sulfate + H+ + Phenol  (cytosol)

184. Sulfate adenyltransferase, EC 2.7.7.4
   H2O + ATP + GTP + Sulfate => Phosphate + PPi + GDP + APS  (cytosol)

185. S-(5-deoxy-D-ribos-5-yl)-L-homocysteine homocysteine-lyase, EC 4.4.1.21
   H2O + S-Ribosylhomocysteine => D-Ribose + Homocysteine  (cytosol)

186. citrate hydro-lyase, EC 4.2.1.3
   Citrate <=> Isocitrate  (cytosol)

187. Lactose 6-phosphate galactohydrolase, EC 3.2.1.23
   H2O + Lactose-6-phosphate => Phosphate + H+ + LACT  (cytosol)

188. Lactose galactohydrolase, EC 3.2.1.108, 3.2.1.23
   H2O + LACT => D-Glucose + Galactose  (cytosol)

189. Amylomaltase (maltohexaose), EC 2.4.1.25
   Maltose + Maltohexaose <=> D-Glucose + Maltoheptaose  (cytosol)

190. Glucokinase, EC 2.7.1.2
   ATP + D-Glucose => ADP + beta-D-Glucose 6-phosphate  (cytosol)

191. beta-glucosidase (methyl-alpha-D-glucoside), EC 3.2.1.21
   H2O + alpha-Methyl-D-glucoside <=> D-Glucose + Methanol  (cytosol)

192. beta-glucosidase, EC 3.2.1.21
   H2O + beta-Methylglucoside <=> D-Glucose + Methanol  (cytosol)

193. Hydorogen-peroxide:hydrogen-peroxide oxidoreductase, EC 1.11.1.6, 1.11.1.7
   H2O2 + Methanol => 2 H2O + Formaldehyde  (cytosol)

194. D-Galactose:oxygen 6-oxidoreductase, EC 1.1.3.9
   O2 + Galactose => H2O2 + D-galacto-Hexodialdose  (cytosol)

195. aldose-1-epimerase, EC 5.1.3.3
   beta D-Galactose <=> Galactose  (cytosol)

196. butanoate:NAD+ delta2-oxidoreductase, EC 1.3.1.31
   NADH + H+ + 2-Butenoate => NAD + Butyrate  (cytosol)

197. N-Acyl-O-acetylneuraminate O-acetylesterase, EC 3.1.1.53
   H2O + N-Acetyl-O-acetylneuraminate => Acetate + H+ + Neu5Ac  (cytosol)

198. 3-Hydroxy-2-methylpropanoate:NAD+ oxidoreductase, EC 1.1.1.31, 1.1.1.35
   NADH + H+ + 3-Oxo-2-methylpropanoate => NAD + 3-Hydroxyisobutyrate  (cytosol)

199. Pyrimidine-5'-nucleotide phosphoribo(deoxyribo)hydrolase, EC 3.2.2.10
   H2O + Pyrimidine 5'-nucleotide => 3 H+ + ribose-5-phosphate + Pyrimidine  (cytosol)

200. Pyrimidine-nucleoside:orthophosphate alpha-D-ribosyltransferase, EC 2.4.2.2
   Phosphate + N-D-Ribosylpyrimidine <=> Pyrimidine + Ribose 1-phosphate  (cytosol)

201. Purine nucleoside:orthophosphate ribosyltransferase, EC 2.4.2.1
   Phosphate + H+ + Nebularine <=> Purine + Ribose 1-phosphate  (cytosol)

202. Shikimate:NADP+ 5-oxidoreductase, EC 1.1.1.25
   NADPH + H+ + 5-Dehydroshikimate => NADP + Shikimate  (cytosol)

203. Hydorogen-peroxide:hydrogen-peroxide oxidoreductase, EC 1.11.1.6
   3 O2 + 2 3-Hydroxyanthranilate => 3 H2O2 + Cinnavalininate  (cytosol)

204. D-O-Phosphoserine phosphohydrolase, EC 3.1.3.3
   H2O + D-O-Phosphoserine => Phosphate + H+ + D-Serine  (cytosol)

205. dTDPglucose 4-epimerase, EC 5.1.3.2
   dTDPglucose <=> dTDP-galactose  (cytosol)

206. 2-Acetolactate methylmutase, EC 5.4.99.3, 1.1.1.86
   2-Oxo-3-hydroxyisovalerate => ALCTT  (cytosol)

207. 3'-Ribonucleotide phosphohydrolase, EC 3.1.3.6
   H2O + 3'-Ribonucleotide => Phosphate + H+ + Ribonucleoside  (cytosol)

208. Nucleoside-2',3'-cyclic-phosphate 3'-nucleotidohydrolase, EC 3.1.4.16
   H2O + 2',3'-Cyclic nucleotide => Nucleoside 3'-phosphate  (cytosol)

209. Hydrogen selenide:NADP+ oxidoreductase, EC 1.8.1.2
   4 NADPH + 2 H+ + Selenite => 3 H2O + 4 NADP + Selenide  (cytosol)

210. Galactosylglycerol galactohydrolase, EC 3.2.1.23
   H2O + Galactosylglycerol => Glycerol + Galactose  (cytosol)

211. Digalactosylceramide galactohydrolase, EC 3.2.1.22
   H2O + Digalactosylceramide => Galactose + Cerebroside  (cytosol)

212. L-Glutaminyl-peptide gamma-gluramyltransferase (cyclizing), EC 2.3.2.5
   H+ + L-Glutaminyl-peptide => NH3 + 5-Oxoprolyl-peptide  (cytosol)

213. N-Acetylmuramoyl-Ala amidohydrolase, EC 3.5.1.28
   H2O + N-Acetylmuramoyl-Ala <=> L-Alanine + N-Acetyl-D-muramoate  (cytosol)

214. N-Acetylmuramoyl-Ala amidohydrolase, EC 3.5.1.28
   H2O + N-Acetylmuramoyl-Ala <=> L-Alanine + N-Acetylmuramate  (cytosol)

215. O-Succinylbenzoyl-CoA 1,4-dihydroxy-2-naphthoate-lyase, EC 4.1.3.36
   Succinylbenzoyl-CoA => CoA + 1-4-Dihydroxy-2-naphthoate  (cytosol)

216. Trihexosylceramide N-acetylhexosaminohydrolase, EC 3.2.1.52
   H2O + Globoside => N-Acetyl-D-chondrosamine + Trihexosylceramide  (cytosol)

217. ATP:L-methione S-adenosyltransferase, EC 2.5.1.6
   H2O + ATP + Selenomethionine <=> Phosphate + PPi + Se-Adenosylselenomethionine  (cytosol)

218. dTDP-6-deoxy-L-mannose:NADP+ 4-oxidoreductase, EC 1.1.1.133
   NADPH + H+ + GDP-4-oxo-L-rhamnose => NADP + GDP-L-rhamnose  (cytosol)

219. rxn03282, EC 1.1.1.1
   NAD + 5beta-Cholestane-3alpha,7alpha,26-triol <=> NADH + H+ + 3alpha,7alpha-Dihydroxy-5beta-cholestan-26-al  (cytosol)